AGORA2 Helicobacter pylori Hp A 26: Glutamate metabolism
Organism: Helicobacter pylori Hp A 26
7 reactions and 8 genes.
Reactions are grouped by the subsystem they have in other AGORA2 strains.

1. glutamate racemase (GLUR), EC 5.1.1.3
   D-Glutamate <=> L-glutamate  (cytoplasm)
   Genes: 992056.3.535.peg
   MetaNetX MNXR31606

2. ATP:L-glutamate 1-phosphotransferase (G1PT)
   ATP + L-glutamate + proton <=> ADP + L-Glutamyl 1-phosphate  (cytoplasm)
   Genes: DV71_RS09705 or WP_000880061.1

3. Glutamine Synthetase (GLNS), EC 6.3.1.2
   ATP + L-glutamate + Ammonium => ADP + L-glutamine + proton + hydrogenphosphate  (cytoplasm)
   Genes: 992056.3.527_18.peg
   Rhea 16172; KEGG R00253; MetaNetX MNXR100024

4. Glutamate Decarboxylase (GLUDC), EC 4.1.1.15
   L-glutamate + proton => 4-Aminobutanoate + Carbon dioxide  (cytoplasm)
   Genes: DV71_RS07260 or WP_001158616.1
   Rhea 17788; KEGG R00261; MetaNetX MNXR95942

5. glutamate dehydrogenase (NADP) (GLUDy), EC 1.4.1.4
   L-glutamate + Water + Nicotinamide adenine dinucleotide phosphate <=> 2-Oxoglutarate + proton + Nicotinamide adenine dinucleotide phosphate - reduced + Ammonium  (cytoplasm)
   Genes: 992056.3.975_8.peg
   MetaNetX MNXR82980

6. 1-pyrroline-5-carboxylate dehydrogenase (P5CD), EC 1.5.1.12
   1-Pyrroline-5-carboxylate + 2 Water + Nicotinamide adenine dinucleotide => L-glutamate + proton + Nicotinamide adenine dinucleotide - reduced  (cytoplasm)
   Genes: DV71_RS02880
   MetaNetX MNXR69619

7. 1-pyrroline-5-carboxylate dehydrogenase (PUTA3), EC 1.5.1.12
   L-Glutamate 5-semialdehyde + Water + Nicotinamide adenine dinucleotide => L-glutamate + 2 proton + Nicotinamide adenine dinucleotide - reduced  (cytoplasm)
   Genes: DV71_RS02880
   MetaNetX MNXR32297